iBsu1147R (tibbdc/ECMpy): Fatty acid biosynthesis
Organism: Bacillus subtilis subsp. subtilis str. 168
15 reactions and 21 genes.
The model file names no subsystems; reactions are grouped by the subsystem or pathway that their identifiers have in BiGG, VMH, KEGG or MetaCyc, so a group may be only a fragment of its pathway.

reaction | equation | compartment | EC | gene rule | PMID
Long-chain-fatty-acid--CoA ligase (EC 6.2.1.3);Acetoacetyl-CoA synthetase [leucine] (EC 6.2.1.16)|Long-chain-fatty-acid--CoA ligase (EC 6.2.1.3)(BSU18250) | ATP + CoA + H+ + Hexadecanoic acid -> AMP + Palmitoyl-CoA + Pyrophosphate | cytosol | 6.2.1.3, 6.2.1.16 | lcfB [BSU10270] or lcfA [BSU28560] or ydaB [BSU04170] or yhfT [BSU10360] or ldeI [BSU18250] or pksJ [BSU17180] | -
3-oxoacyl-[acyl-carrier-protein] synthase III (EC 2.3.1.41);3-oxoacyl-[acyl-carrier-protein] synthase, KASIII (EC 2.3.1.41)(BSU11330);3-oxoacyl-[acyl-carrier-protein] synthase, KASII (EC 2.3.1.41)(BSU11340) | Acetyl-[acyl-carrier protein] + H+ + Malonyl-[acyl-carrier protein] -> Acyl-carrier protein + Acetoacetyl-[acp] + CO2 | cytosol | 2.3.1.41 | (fabHA [BSU11330] and fabF [BSU11340]) or (fabHB [BSU10170] and fabF [BSU11340]) | -
3-oxoacyl-[acyl-carrier protein] reductase (EC 1.1.1.100);3-oxoacyl-[acyl-carrier protein] reductase(BSU16870);3-oxoacyl-[acyl-carrier protein] reductase(BSU29420) | (3R)-3-Hydroxybutanoyl-[acyl-carrier protein] + NADP+ <-> Acetoacetyl-[acp] + H+ + NADPH | cytosol | 1.1.1.100 | fabG [BSU15910] or efpI [BSU16870] or ytkK [BSU29420] | -
(3R)-hydroxymyristoyl-[acyl carrier protein] dehydratase (EC 4.2.1.-) | (3R)-3-Hydroxybutanoyl-[acyl-carrier protein] <-> But-2-enoyl-[acyl-carrier protein] + H2O | cytosol | 4.2.1.- | fabZ [BSU36370] | -
3-oxoacyl-[acyl-carrier protein] reductase (EC 1.1.1.100);3-oxoacyl-[acyl-carrier protein] reductase(BSU16870);3-oxoacyl-[acyl-carrier protein] reductase(BSU29420) | (3R)-3-Hydroxydecanoyl-[acyl-carrier protein] + NADP+ <-> 3-Oxodecanoyl-[acp] + H+ + NADPH | cytosol | 1.1.1.100 | fabG [BSU15910] or efpI [BSU16870] or ytkK [BSU29420] | -
3-oxoacyl-[acyl-carrier protein] reductase (EC 1.1.1.100);3-oxoacyl-[acyl-carrier protein] reductase(BSU16870);3-oxoacyl-[acyl-carrier protein] reductase(BSU29420) | (R)-3-Hydroxyhexanoyl-[acp] + NADP+ <-> 3-Oxohexanoyl-[acp] + H+ + NADPH | cytosol | 1.1.1.100 | fabG [BSU15910] or efpI [BSU16870] or ytkK [BSU29420] | -
(3R)-hydroxymyristoyl-[acyl carrier protein] dehydratase (EC 4.2.1.-) | (R)-3-Hydroxyhexanoyl-[acp] <-> H2O + trans-Hex-2-enoyl-[acp] | cytosol | 4.2.1.- | fabZ [BSU36370] | -
(3R)-hydroxymyristoyl-[acyl carrier protein] dehydratase (EC 4.2.1.-) | (R)-3-Hydroxydodecanoyl-[acp] <-> H2O + trans-Dodec-2-enoyl-[acp] | cytosol | 4.2.1.- | fabZ [BSU36370] | -
Enoyl-[acyl-carrier-protein] reductase [NADH] (EC 1.3.1.9);Enoyl-[acyl-carrier-protein] reductase [FMN] (EC 1.3.1.9) homolog(BSU26800) | H+ + NADH + trans-Tetradec-2-enoyl-[acp] -> NAD+ + Tetradecanoyl-[acp] | cytosol | 1.3.1.9 | fabI [BSU11720] or yrpB [BSU26800] | -
3-oxoacyl-[acyl-carrier-protein] synthase III (EC 2.3.1.41);3-oxoacyl-[acyl-carrier-protein] synthase, KASIII (EC 2.3.1.41)(BSU11330);3-oxoacyl-[acyl-carrier-protein] synthase, KASII (EC 2.3.1.41)(BSU11340) | H+ + Malonyl-[acyl-carrier protein] + Tetradecanoyl-[acp] -> 3-Oxohexadecanoyl-[acp] + Acyl-carrier protein + CO2 | cytosol | 2.3.1.41 | (fabHA [BSU11330] and fabF [BSU11340]) or (fabHB [BSU10170] and fabF [BSU11340]) | -
Enoyl-[acyl-carrier-protein] reductase [NADPH] (EC 1.3.1.10) | H+ + NADPH + trans-Tetradec-2-enoyl-[acp] -> NADP+ + Tetradecanoyl-[acp] | cytosol | 1.3.1.10 | fabL [BSU08650] | -
Enoyl-[acyl-carrier-protein] reductase [NADH] (EC 1.3.1.9);Enoyl-[acyl-carrier-protein] reductase [FMN] (EC 1.3.1.9) homolog(BSU26800) | H+ + NADH + trans-Hexadec-2-enoyl-[acp] -> Hexadecanoyl-[acp] + NAD+ | cytosol | 1.3.1.9 | fabI [BSU11720] or yrpB [BSU26800] | -
Enoyl-[acyl-carrier-protein] reductase [NADPH] (EC 1.3.1.10) | H+ + NADPH + trans-Hexadec-2-enoyl-[acp] -> Hexadecanoyl-[acp] + NADP+ | cytosol | 1.3.1.10 | fabL [BSU08650] | -
Biotin operon repressor|Biotin-protein ligase (EC 6.3.4.15);Biotin carboxylase of acetyl-CoA carboxylase (EC 6.3.4.14)(BSU24340);Biotin carboxyl carrier protein of acetyl-CoA carboxylase(BSU24350) | ATP + Holo-[carboxylase] + HCO3- -> ADP + Carboxybiotin-carboxyl-carrier protein + H+ + Orthophosphate | cytosol | 6.3.4.15, 6.3.4.14 | accB [BSU24350] and accC [BSU24340] and birA [BSU22440] | -
Acetyl-coenzyme A carboxyl transferase alpha chain (EC 6.4.1.2);Acetyl-coenzyme A carboxyl transferase beta chain (EC 6.4.1.2)(BSU29210) | Acetyl-CoA + Carboxybiotin-carboxyl-carrier protein <-> Holo-[carboxylase] + Malonyl-CoA | cytosol | 6.4.1.2 | accD [BSU29210] and accA [BSU29200] | -